Pathway: Biosynthesis of various alkaloids - Pseudomonas syringae pv. tagetis
KEGG pathway psyi00996
Organism: Pseudomonas syringae pv. tagetis (Prokaryotes > Bacteria > other Gammaproteobacteria > Pseudomonas)
Genes are placed on KEGG's reference pathway by orthology. The organism may not use every step.
Class: Metabolism > Biosynthesis of other secondary metabolites

## Reactions
- Feruloyl-CoA => 4-Hydroxy-3-methoxyphenyl-beta-hydroxypropanoyl-CoA. Feruloyl-CoA + H2O <=> 4-Hydroxy-3-methoxyphenyl-beta-hydroxypropanoyl-CoA (R05772, EC 4.1.2.61). Catalysed by feruloyl-CoA hydratase/lyase: MME58_14255.
- 4-Hydroxy-3-methoxyphenyl-beta-hydroxypropanoyl-CoA <=> 4-Hydroxy-3-methoxy-benzaldehyde + Acetyl-CoA (R05773, EC 4.1.2.61). Catalysed by feruloyl-CoA hydratase/lyase: MME58_14255.
